Organism: Homo sapiens
Category: Metabolic

Description
A triglyceride (TG, triacylglycerol, TAG, or triacylglyceride) is an ester derived from glycerol and three fatty acids. Triglycerides are the main constituents of body fat in humans and other animals, as well as vegetable fat. They are also present in the blood to enable the bidirectional transference of adipose fat and blood glucose from the liver, and are a major component of human skin oils. (Wikipedia) De novo biosynthesis of triglycerides is also known as the phosphatidic acid pathway, and it is mainly associated with the liver and adipose tissue. All membrane-localized enzymes are coloured dark green in the image. First, dihydroxyacetone phosphate (or glycerone phosphate) from glycolysis is used by the cytosolic enzyme glycerol-3-phosphate dehydrogenase [NAD(+)] to synthesize sn-glycerol 3-phosphate. Second, the mitochondrial outer membrane enzyme glycerol-3-phosphate acyltransferase esterifies an acyl-group to the sn-1 position of sn-glycerol 3-phosphate to form 1-acyl-sn-glycerol 3-phosphate (lysophosphatidic acid or LPA). The next three steps are localized to the endoplasmic reticulum membrane. The enzyme 1-acyl-sn-glycerol-3-phosphate acyltransferase converts LPA into phosphatidic acid (1,2-diacyl-sn-glycerol 3-phosphate) by esterifying an acyl-group to the sn-2 position of the glycerol backbone. Next, magnesium-dependent phosphatidate phosphatase catalyzes the conversion of phosphatidic acid into diacylglycerol. Last, the enzyme diacylglycerol O-acyltransferase synthesizes triacylglycerol from diacylglycerol and a fatty acyl-CoA.

Reactions
1. NADH + Dihydroxyacetone phosphate + Hydrogen Ion => NAD + Glycerol 3-phosphate; enzyme: Glycerol-3-phosphate dehydrogenase [NAD(+)], cytoplasmic (GPD1)
2. Heneicosanoyl-CoA + Glycerol 3-phosphate => Coenzyme A + LPA(21:0/0:0); enzyme: Glycerol-3-phosphate acyltransferase 1, mitochondrial (GPAM)
3. LPA(21:0/0:0) + Pentadecanoyl-CoA => Coenzyme A + PA(21:0/15:0); enzyme: 1-acyl-sn-glycerol-3-phosphate acyltransferase alpha (AGPAT1)
4. Water + PA(21:0/15:0) => DG(21:0/15:0/0:0) + Phosphate; enzyme: Phosphatidate phosphatase LPIN1 (LPIN1)
5. DG(21:0/15:0/0:0) + Isooctadecanoyl-CoA => Coenzyme A + TG(21:0/15:0/i-18:0); enzyme: Diacylglycerol O-acyltransferase 1 (DGAT1)

Linked pathways
Glycolysis via Dihydroxyacetone phosphate

Proteins
Glycerol-3-phosphate acyltransferase 1, mitochondrial (GPAM, Q9HCL2); Glycerol-3-phosphate dehydrogenase [NAD(+)], cytoplasmic (GPD1, P21695); 1-acyl-sn-glycerol-3-phosphate acyltransferase alpha (AGPAT1, Q99943); Diacylglycerol O-acyltransferase 1 (DGAT1, O75907); Phosphatidate phosphatase LPIN1 (LPIN1, Q14693)

Metabolites
Coenzyme A; DG(21:0/15:0/0:0); Dihydroxyacetone phosphate; Glycerol 3-phosphate; Heneicosanoyl-CoA; Hydrogen Ion; Isooctadecanoyl-CoA; LPA(21:0/0:0); NAD; NADH; PA(21:0/15:0); Pentadecanoyl-CoA; Phosphate; TG(21:0/15:0/i-18:0); Water

References
PMID 18238778, PMID 21873652, PMID 16214399, PMID 8944226, PMID 24549054, PMID 7772607, PMID 14702039, PMID 17974005

Pathway: De Novo Triacylglycerol Biosynthesis TG(21:0/15:0/i-18:0) (SMP0035376, PW036278)